Listeria_monocytogenes_FSL_R2_561 (opencobra/cobratoolbox): Pyruvate metabolism
Organism: Listeria monocytogenes
16 reactions and 25 genes.

1. acetaldehyde dehydrogenase (acetylating) (ACALD), EC 1.2.1.10
   Coenzyme A + acetaldehyde + Nicotinamide adenine dinucleotide <=> proton + Acetyl-CoA + Nicotinamide adenine dinucleotide - reduced  (cytosol)
   Genes: 393126.8.peg.1715

2. Acetyl-CoA:carbon-dioxide ligase (ADP-forming) (ACCOACL)
   Acetyl-CoA + Carboxybiotin-carboxyl-carrier protein => Holocarboxylase (biotin covalent bound to Lys residue of apoC) + Malonyl-CoA  (cytosol)
   Genes: 393126.8.peg.1653 and 393126.8.peg.1652

3. Pyruvate-flavodoxin oxidoreductase (EC 1.2.7.-) (POR4)
   carbon dioxide + Acetyl-CoA + Reduced ferredoxin <=> proton + Coenzyme A + pyruvate + Oxidized ferredoxin  (cytosol)
   Genes: 393126.8.peg.851

4. L-Lactate dehydrogenase, reversible (L_LACDr)
   2 Ferricytochrome c + (S)-lactate <=> 2 proton + pyruvate + 2 Ferrocytochrome C  (cytosol)
   Genes: 393126.8.peg.1750 or 393126.8.peg.1614 or 393126.8.peg.212

5. pyruvate formate lyase (PFL), EC 2.3.1.54
   Coenzyme A + pyruvate => Acetyl-CoA + Formate  (cytosol)
   Genes: (393126.8.peg.2002 or 393126.8.peg.1483) or 393126.8.peg.1484

6. phosphotransacetylase (PTAr), EC 2.3.1.8
   Acetyl-CoA + hydrogenphosphate <=> Coenzyme A + Acetyl phosphate  (cytosol)
   Genes: 393126.8.peg.2191

7. acetate kinase (ACKr), EC 2.7.2.1, 2.7.2.15
   ATP + acetate <=> ADP + Acetyl phosphate  (cytosol)
   Genes: 393126.8.peg.1661

8. pyruvate oxidase (POX)
   Water + pyruvate + Ubiquinone-8 => carbon dioxide + acetate + Ubiquinol-8  (cytosol)
   Genes: 393126.8.peg.743

9. alcohol dehydrogenase (glycerol) (ALCD19), EC 1.1.1.21, 1.1.1.72
   proton + Nicotinamide adenine dinucleotide - reduced + D-Glyceraldehyde <=> Nicotinamide adenine dinucleotide + Glycerol  (cytosol)
   Genes: 393126.8.peg.1715 or 393126.8.peg.795 or 393126.8.peg.1183

10. alcohol dehydrogenase (butanol) (ALCD4), EC 1.1.1, 1.1.1.-
   Nicotinamide adenine dinucleotide + butanol <=> proton + Nicotinamide adenine dinucleotide - reduced + Butanal  (cytosol)
   Genes: 393126.8.peg.567

11. Dihydroxyacetone phosphotransferase (DHAPT), EC 2.7.1.121
   Phosphoenolpyruvate + glycerone => pyruvate + Dihydroxyacetone phosphate  (cytosol)
   Genes: (393126.8.peg.353 or 393126.8.peg.2803) or (393126.8.peg.2804 or 393126.8.peg.357) or (393126.8.peg.354 or 393126.8.peg.2802) or (393126.8.peg.2804 or 393126.8.peg.357)

12. methylglyoxal synthase (MGSA), EC 4.2.3.3
   Dihydroxyacetone phosphate => hydrogenphosphate + methylglyoxal  (cytosol)
   Genes: 393126.8.peg.1991

13. lactoylglutathione lyase (LGTHL), EC 4.4.1.5
   Reduced glutathione + methylglyoxal => (R)-S-lactoylglutathionate(1-)  (cytosol)
   Genes: 393126.8.peg.2256

14. hydroxyacylglutathione hydrolase (GLYOX), EC 3.1.2.6
   Water + (R)-S-lactoylglutathionate(1-) => proton + Reduced glutathione + (R)-lactate  (cytosol)
   Genes: 393126.8.peg.2255

15. L-Lactate dehydrogenase (ubiquinone) (L_LACD2), EC 1.1.2.3
   Ubiquinone-8 + (S)-lactate => pyruvate + Ubiquinol-8  (cytosol)
   Genes: 393126.8.peg.1750 or 393126.8.peg.1614 or 393126.8.peg.212

16. L-Lactate dehydrogenase (menaquinone) (L_LACD3), EC 1.1.2.3
   Menaquinone 8 + (S)-lactate => pyruvate + Menaquinol 8  (cytosol)
   Genes: 393126.8.peg.1750 or 393126.8.peg.1614 or 393126.8.peg.212